Path2Models BMID000000141017: Aflatoxin biosynthesis
Organism: Xylella fastidiosa (strain M23)
1 reaction and 4 genes.
The model assigns no subsystems; reactions are grouped by the KEGG pathway of their KEGG reaction, so a group may be only a fragment of its pathway. Arrows are two-way because the pipeline did not curate directions.

1. Acetyl-CoA:carbon-dioxide ligase (ADP-forming) (MNXR358_i), EC 6.4.1.2
   H(+) + malonyl-CoA(5-) + ADP + phosphate <=> acetyl-CoA(4-) + ATP + bicarbonate  (intracellular)
   Genes: XfasM23_0033 or XfasM23_0034 or XfasM23_0152 or XfasM23_0720
   KEGG R00742

Genes: XfasM23_0033, XfasM23_0034, XfasM23_0152, XfasM23_0720